GCA_006742065.1 (dienerlab/2026_strain_course): purine nucleobases degradation I (anaerobic)
Organism: an organism or community that the file does not name
4 reactions and 3 genes.

1. ATP:acetate phosphotransferase, EC 2.7.2.7, 2.7.2.1, 2.7.2.15, 2.7.2.14
   ATP + Acetate ⇌ ADP + Acetylphosphate  (cytosol)
   Genes: AP019716_1_2448
   KEGG R00315; MetaNetX MNXR95269

2. ATP:propanoate phosphotransferase, EC 2.7.2.7, 2.7.2.1, 2.7.2.15, 2.7.2.14
   ATP + Propionate ⇌ ADP + Propionyl phosphate  (cytosol)
   Genes: AP019716_1_2448
   KEGG R01353; MetaNetX MNXR106946

3. 5,10-Methenyltetrahydrofolate 5-hydrolase(decyclizing), EC 3.5.4.9
   H2O + 5-10-Methenyltetrahydrofolate ⇌ H+ + 10-Formyltetrahydrofolate  (cytosol)
   Genes: AP019716_1_1412
   KEGG R01655; MetaNetX MNXR101748

4. Guanine aminohydrolase, EC 3.5.4.3
   H2O + H+ + Guanine → NH3 + XAN  (cytosol)
   Genes: AP019717_1_74
   KEGG R01676; MetaNetX MNXR100464

Genes: AP019716_1_2448, AP019716_1_1412, AP019717_1_74